Diaphorobacter-nitroreducens (paromita98/RECONSTRUCTION-OF-GENOME-SCALE-METABOLIC-MODEL): seleno-amino acid detoxification and volatilization III
Organism: Diaphorobacter nitroreducens
4 reactions and 4 genes.

1. L-methionine methanethiol-lyase (deaminating;2-oxobutanoate-forming) (rxn00456_c0), EC 4.4.1.11
   H2O + L-Methionine -> NH3 + MTTL + 2-Oxobutyrate  (cytosol)
   Genes: NZ_CP016278_1_1361499_1362770 or NZ_CP016278_1_3646229_3644937 or NZ_CP016278_1_561856_563037 or NZ_CP016278_1_653906_652641

2. Selenomethionine methanethiol-lyase (deaminating) (rxn03263_c0), EC 4.4.1.11
   H2O + Selenomethionine <-> NH3 + 2-Oxobutyrate + Methaneselenol  (cytosol)
   Genes: NZ_CP016278_1_1361499_1362770 or NZ_CP016278_1_3646229_3644937 or NZ_CP016278_1_561856_563037 or NZ_CP016278_1_653906_652641

3. L-methionine methanethiol-lyase (rxn14359_c0), EC 4.4.1.11
   L-Methionine <-> MTTL + 2-Aminobut-2-enoate  (cytosol)
   Genes: NZ_CP016278_1_1361499_1362770 or NZ_CP016278_1_3646229_3644937 or NZ_CP016278_1_561856_563037 or NZ_CP016278_1_653906_652641

4. 2-Aminobut-2-enoate aminohydrolase (spontaneous) (rxn14167_c0), EC 4.4.1.2
   H2O + 2-Aminobut-2-enoate -> NH3 + 2-Oxobutyrate  (cytosol)
   Genes: NZ_CP016278_1_1361499_1362770 or NZ_CP016278_1_3646229_3644937 or NZ_CP016278_1_561856_563037 or NZ_CP016278_1_653906_652641

Genes: NZ_CP016278_1_1361499_1362770, NZ_CP016278_1_3646229_3644937, NZ_CP016278_1_561856_563037, NZ_CP016278_1_653906_652641